Ubiquinone and other terpenoid-quinone biosynthesis in Clostridium perfringens (strain 13 / Type A)
Subsystem of Path2Models BMID000000140635, a genome-scale metabolic model of Clostridium perfringens (strain 13 / Type A). It holds 3 reactions and 2 genes.
The model assigns no subsystems; reactions are grouped by the KEGG pathway of their KEGG reaction, so a group may be only a fragment of its pathway. Arrows are two-way because the pipeline did not curate directions.

1. L-tyrosine:2-oxoglutarate aminotransferase, EC 2.6.1.1, 2.6.1.5, 2.6.1.57, 2.6.1.9
   2-oxoglutarate + L-tyrosine zwitterion ⇌ 3-(4-hydroxyphenyl)pyruvate + L-glutamate  (intracellular)
   Genes: CPE1670

2. 2-polyprenylphenol,NADPH:oxygen oxidoreductase (6-hydroxylating)
   H2O + NADP(+) + 2-Polyprenyl-6-hydroxyphenol ⇌ H(+) + dioxygen + 2-Polyprenylphenol + NADPH  (intracellular)
   Genes: CPE2528

3. R04987, EC 1.14.13.-
   3-(all-trans-octaprenyl)benzene-1,2-diol + H2O + NADP(+) ⇌ H(+) + 2-octaprenylphenol + dioxygen + NADPH  (intracellular)
   Genes: CPE2528

Genes: CPE1670, CPE2528